Path2Models BMID000000141870: Isoquinoline alkaloid biosynthesis
Organism: Bacillus cellulosilyticus (strain ATCC 21833 / DSM 2522 / FERM P-1141 / JCM 9156 / N-4)
2 reactions and 1 gene.
The model assigns no subsystems; reactions are grouped by the KEGG pathway of their KEGG reaction, so a group may be only a fragment of its pathway. Arrows are two-way because the pipeline did not curate directions.

reaction | equation | compartment | EC | gene rule | PMID
MNXR32524_i: L-tyrosine:2-oxoglutarate aminotransferase | 2-oxoglutarate + L-tyrosine zwitterion <=> 3-(4-hydroxyphenyl)pyruvate + L-glutamate | intracellular | 2.6.1.1, 2.6.1.5, 2.6.1.57, 2.6.1.9 | Bcell_1881 | -
MNXR14134_i: L-Tyrosine:oxygen oxidoreductase (deaminating) | H(+) + H2O + dioxygen + L-tyrosine zwitterion <=> H(+) + NH4(+) + 3-(4-hydroxyphenyl)pyruvate + hydrogen peroxide | intracellular | 1.4.3.2 | Bcell_1881 | -